O-Antigen nucleotide sugar biosynthesis - Geobacter sp. M18
KEGG pathway geb00541
Organism: Geobacter sp. M18 (Prokaryotes > Bacteria > Thermodesulfobacteriota > Geobacter)
Derived from the reference map by orthology, which does not show that the pathway is active here.
Class: Metabolism > Glycan biosynthesis and metabolism

dTDP-L-Rha biosynthesis, Glc-1P => dTDP-L-Rha (module M00793, complete in this genome)
(1) D-Glucose 1-phosphate => dTDP-glucose. dTTP + D-Glucose 1-phosphate <=> Diphosphate + dTDP-glucose (R02328, EC 2.7.7.24). Catalysed by glucose-1-phosphate thymidylyltransferase: GM18_2322.
(2) dTDP-glucose => dTDP-4-oxo-6-deoxy-D-glucose. dTDP-glucose <=> dTDP-4-oxo-6-deoxy-D-glucose + H2O (R06513, EC 4.2.1.46). Catalysed by dTDP-glucose 4,6-dehydratase: GM18_3424.
(3) dTDP-4-oxo-6-deoxy-D-glucose <=> dTDP-4-dehydro-beta-L-rhamnose (R06514, EC 5.1.3.13). Catalysed by dTDP-4-dehydrorhamnose 3,5-epimerase: GM18_2321.
(4) dTDP-4-dehydro-beta-L-rhamnose => dTDP-L-rhamnose. dTDP-L-rhamnose + NADP+ <=> dTDP-4-dehydro-beta-L-rhamnose + NADPH + H+ (R02777, EC 1.1.1.133). Catalysed by dTDP-4-dehydrorhamnose reductase: GM18_3423.

UDP-GalNAcA biosynthesis, UDP-GlcNAc => UDP-GalNAcA (module M01036, complete in this genome)
(1) UDP-N-acetyl-alpha-D-glucosamine => UDP-N-acetyl-2-amino-2-deoxy-D-glucuronate. UDP-N-acetyl-alpha-D-glucosamine + 2 NAD+ + H2O <=> UDP-N-acetyl-2-amino-2-deoxy-D-glucuronate + 2 NADH + 2 H+ (R00421, EC 1.1.1.136). Catalysed by UDP-N-acetyl-D-glucosamine/UDP-N-acetyl-D-galactosamine dehydrogenase: GM18_1428, GM18_1431, GM18_1618.
(2) UDP-N-acetyl-2-amino-2-deoxy-D-glucuronate <=> UDP-N-acetyl-D-galactosaminuronic acid (R08706, EC 5.1.3.45). Catalysed by UDP-N-acetylglucosamine/UDP-N-acetyl-alpha-D-glucosaminouronate 4-epimerase: GM18_1432.
(3) From the substrate of step 1: UDP-N-acetyl-alpha-D-glucosamine <=> UDP-N-acetyl-D-galactosamine (R00418, EC 5.1.3.7). Catalysed by UDP-N-acetylglucosamine/UDP-N-acetyl-alpha-D-glucosaminouronate 4-epimerase: GM18_1432.
(4) UDP-N-acetyl-D-galactosamine => UDP-N-acetyl-D-galactosaminuronic acid. UDP-N-acetyl-D-galactosamine + 2 NAD+ + H2O <=> UDP-N-acetyl-D-galactosaminuronic acid + 2 NADH + 2 H+ (R06894, EC 1.1.1.-). Catalysed by UDP-N-acetyl-D-glucosamine/UDP-N-acetyl-D-galactosamine dehydrogenase: GM18_1428, GM18_1431, GM18_1618.

GDP-D-Rha4N biosynthesis, Fru-6P => GDP-D-Rha4N (module M01006, complete in this genome)
(1) D-Fructose 6-phosphate => D-Mannose 6-phosphate. D-Mannose 6-phosphate <=> D-Fructose 6-phosphate (R00772, EC 5.3.1.8). Catalysed by mannose-6-phosphate isomerase: GM18_3422.
(2) D-Mannose 6-phosphate <=> D-Mannose 1-phosphate (R01818, EC 5.4.2.8). Catalysed by mannose-1-phosphate guanylyltransferase / phosphomannomutase: GM18_0697.
(3) D-Mannose 1-phosphate <=> GDP-mannose. GTP + D-Mannose 1-phosphate <=> Diphosphate + GDP-mannose (R00885, EC 2.7.7.13). Catalysed by mannose-1-phosphate guanylyltransferase: GM18_3421.
(4) GDP-mannose => GDP-4-dehydro-6-deoxy-D-mannose. GDP-mannose <=> GDP-4-dehydro-6-deoxy-D-mannose + H2O (R00888, EC 4.2.1.47). Catalysed by GDPmannose 4,6-dehydratase: GM18_0754.
(5) GDP-4-dehydro-6-deoxy-D-mannose => GDP-4-amino-4,6-dideoxy-alpha-D-mannose. GDP-4-amino-4,6-dideoxy-alpha-D-mannose + 2-Oxoglutarate <=> GDP-4-dehydro-6-deoxy-D-mannose + L-Glutamate (R10460, EC 2.6.1.102). Catalysed by perosamine synthetase: GM18_0659, GM18_1644.

UDP-ManNAcA biosynthesis, UDP-GlcNAc => UDP-ManNAcA (module M01014, complete in this genome)
(1) UDP-N-acetyl-alpha-D-glucosamine <=> UDP-N-acetyl-D-mannosamine (R00420, EC 5.1.3.14). Catalysed by UDP-N-acetylglucosamine 2-epimerase (non-hydrolysing): GM18_1595, GM18_1791.
(2) UDP-N-acetyl-D-mannosamine => UDP-N-acetyl-D-mannosaminouronate. UDP-N-acetyl-D-mannosamine + 2 NAD+ + H2O <=> UDP-N-acetyl-D-mannosaminouronate + 2 NADH + 2 H+ (R03317, EC 1.1.1.336). Catalysed by UDP-N-acetyl-D-mannosaminuronic acid dehydrogenase: GM18_1596.

UDP-ManNAc3NAcA biosynthesis, UDP-GlcNAc => UDP-ManNAc3NAcA (module M01035, partly present)
(1) UDP-N-acetyl-alpha-D-glucosamine => UDP-N-acetyl-2-amino-2-deoxy-D-glucuronate. Reaction R00421 (GM18_1428, GM18_1431, GM18_1618), as in step 1 of module M01036.
(2) UDP-N-acetyl-2-amino-2-deoxy-D-glucuronate => UDP-2-acetamido-2-deoxy-alpha-D-ribo-hex-3-uluronate. UDP-N-acetyl-2-amino-2-deoxy-D-glucuronate + NAD+ <=> UDP-2-acetamido-2-deoxy-alpha-D-ribo-hex-3-uluronate + NADH + H+ (R10140, EC 1.1.1.335). Catalysed by UDP-N-acetyl-2-amino-2-deoxyglucuronate dehydrogenase: GM18_1433.
(3) UDP-2-acetamido-2-deoxy-alpha-D-ribo-hex-3-uluronate => UDP-2-acetamido-3-amino-2,3-dideoxy-alpha-D-glucuronate. UDP-2-acetamido-2-deoxy-alpha-D-ribo-hex-3-uluronate + L-Glutamate <=> UDP-2-acetamido-3-amino-2,3-dideoxy-alpha-D-glucuronate + 2-Oxoglutarate (R10141, EC 2.6.1.98). Catalysed by UDP-2-acetamido-2-deoxy-ribo-hexuluronate aminotransferase: GM18_1435.
(4) UDP-2-acetamido-3-amino-2,3-dideoxy-alpha-D-glucuronate => UDP-2,3-diacetamido-2,3-dideoxy-alpha-D-glucuronate. Acetyl-CoA + UDP-2-acetamido-3-amino-2,3-dideoxy-alpha-D-glucuronate <=> CoA + UDP-2,3-diacetamido-2,3-dideoxy-alpha-D-glucuronate (R10100, EC 2.3.1.201). Catalysed by UDP-2-acetamido-3-amino-2,3-dideoxy-glucuronate N-acetyltransferase: GM18_1434.
(5) UDP-2,3-diacetamido-2,3-dideoxy-alpha-D-glucuronate => UDP-2,3-diacetamido-2,3-dideoxy-alpha-D-mannuronate. Reaction R09600. No gene is listed for this step.

CMP-Pse5Ac7Ac biosynthesis, UDP-GlcNAc => CMP-Pse5Ac7Ac (module M01007, partly present)
(1) UDP-N-acetyl-alpha-D-glucosamine => UDP-2-acetamido-2,6-dideoxy-beta-L-arabino-hexos-4-ulose. UDP-N-acetyl-alpha-D-glucosamine <=> UDP-2-acetamido-2,6-dideoxy-beta-L-arabino-hexos-4-ulose + H2O (R09697, EC 4.2.1.115). Catalysed by UDP-N-acetylglucosamine 4,6-dehydratase: GM18_0744.
(2) UDP-2-acetamido-2,6-dideoxy-beta-L-arabino-hexos-4-ulose => UDP-4-amino-4,6-dideoxy-N-acetyl-beta-L-altrosamine. Reaction R09825. No gene is listed for this step.
(3) UDP-4-amino-4,6-dideoxy-N-acetyl-beta-L-altrosamine => UDP-2,4-bis(acetamido)-2,4,6-trideoxy-beta-L-altropyranose. Reaction R09842. No gene is listed for this step.
(4) UDP-2,4-bis(acetamido)-2,4,6-trideoxy-beta-L-altropyranose => 2,4-Bis(acetamido)-2,4,6-trideoxy-beta-L-altropyranose. UDP-2,4-bis(acetamido)-2,4,6-trideoxy-beta-L-altropyranose + H2O <=> 2,4-Bis(acetamido)-2,4,6-trideoxy-beta-L-altropyranose + UDP (R09834, EC 3.6.1.57). Catalysed by UDP-2,4-diacetamido-2,4,6-trideoxy-beta-L-altropyranose hydrolase: GM18_0651.
(5) 2,4-Bis(acetamido)-2,4,6-trideoxy-beta-L-altropyranose => Pseudaminic acid. Reaction R09841. No gene is listed for this step.
(6) Pseudaminic acid => CMP-pseudaminic acid. Pseudaminic acid + CTP <=> CMP-pseudaminic acid + Diphosphate (R09843, EC 2.7.7.81). Catalysed by pseudaminic acid cytidylyltransferase: GM18_0746.

UDP-QuiNAc biosynthesis, UDP-GlcNAc => UDP-QuiNAc (module M01009, partly present)
(1) UDP-N-acetyl-alpha-D-glucosamine => UDP-2-acetamido-4-dehydro-2,6-dideoxyglucose. Reaction R10266. No gene is listed for this step.
(2) UDP-2-acetamido-4-dehydro-2,6-dideoxyglucose => UDP-2-acetamido-2,6-dideoxy-alpha-D-glucose. UDP-2-acetamido-4-dehydro-2,6-dideoxyglucose + NADPH + H+ <=> UDP-2-acetamido-2,6-dideoxy-alpha-D-glucose + NADP+ (R12556, EC 1.1.1.426). Catalysed by UDP-N-acetyl-alpha-D-quinovosamine dehydrogenase: GM18_1460. Alternatively: UDP-2-acetamido-4-dehydro-2,6-dideoxyglucose + NADH + H+ <=> UDP-2-acetamido-2,6-dideoxy-alpha-D-glucose + NAD+ (R12760, EC 1.1.1.426). Catalysed by UDP-N-acetyl-alpha-D-quinovosamine dehydrogenase: GM18_1460.

Further reactions
- UDP-glucose => UDP-glucuronate. UDP-glucose + H2O + 2 NAD+ <=> UDP-glucuronate + 2 NADH + 2 H+ (R00286, EC 1.1.1.22). Catalysed by UDPglucose 6-dehydrogenase: GM18_1942.
- dTDP-4-oxo-6-deoxy-D-glucose => dTDP-4-amino-4,6-dideoxy-D-galactose. dTDP-4-amino-4,6-dideoxy-D-galactose + 2-Oxoglutarate <=> dTDP-4-oxo-6-deoxy-D-glucose + L-Glutamate (R04438, EC 2.6.1.59). Catalysed by dTDP-4-amino-4,6-dideoxygalactose transaminase: GM18_2421.
- GDP-4-dehydro-6-deoxy-D-mannose => GDP-L-fucose. GDP-L-fucose + NADP+ <=> GDP-4-dehydro-6-deoxy-D-mannose + NADPH + H+ (R05692, EC 1.1.1.271). Catalysed by GDP-L-fucose synthase: GM18_0755.
- D-Glucose 1-phosphate <=> UDP-glucose. UTP + D-Glucose 1-phosphate <=> Diphosphate + UDP-glucose (R00289, EC 2.7.7.9). Catalysed by UTP--glucose-1-phosphate uridylyltransferase: GM18_1333.
- N-Acetyl-alpha-D-glucosamine 1-phosphate => UDP-N-acetyl-alpha-D-glucosamine. UTP + N-Acetyl-alpha-D-glucosamine 1-phosphate <=> Diphosphate + UDP-N-acetyl-alpha-D-glucosamine (R00416, EC 2.7.7.23). Catalysed by bifunctional UDP-N-acetylglucosamine pyrophosphorylase / glucosamine-1-phosphate N-acetyltransferase: GM18_0204.

Other genes on the map
- GM18_1436: NAD-dependent epimerase/dehydratase [K01784; EC 5.1.3.2]
- GM18_3257: UDP-glucose 4-epimerase [K01784; EC 5.1.3.2]
- GM18_4171: NAD-dependent epimerase/dehydratase [K01784; EC 5.1.3.2]
- GM18_0750: NAD-dependent epimerase/dehydratase [K08679; EC 5.1.3.6]

Modules complete in this genome
- CMP-KDO biosynthesis, ribulose-5P => CMP-KDO (M00063)
- dTDP-L-Rha biosynthesis, Glc-1P => dTDP-L-Rha (M00793)
- GDP-L-Fuc biosynthesis, GDP-Man => GDP-L-Fuc (M01016)
- UDP-GalNAcA biosynthesis, UDP-GlcNAc => UDP-GalNAcA (M01036)
- GDP-D-Rha4N biosynthesis, Fru-6P => GDP-D-Rha4N (M01006)
- UDP-ManNAcA biosynthesis, UDP-GlcNAc => UDP-ManNAcA (M01014)
